Path2Models BMID000000141425: Chloroalkane and chloroalkene degradation
Organism: Thermosediminibacter oceani (strain ATCC BAA-1034 / DSM 16646 / JW/IW-1228P)
2 reactions and 1 gene.
The model assigns no subsystems; reactions are grouped by the KEGG pathway of their KEGG reaction, so a group may be only a fragment of its pathway. Arrows are two-way because the pipeline did not curate directions.

reaction | equation | compartment | EC | gene rule | PMID
trans-3-Chloro-2-propene-1-ol:NAD+ oxidoreductase | H(+) + NADH(2-) + trans-3-Chloroallyl aldehyde <-> 3-chloroprop-2-en-1-ol + NAD(+) | intracellular | 1.1.1.1 | Toce_0214 | -
cis-3-chloro-2-propene-1-ol:NAD+ oxidoreductase | H(+) + NADH(2-) + cis-3-Chloroallyl aldehyde <-> cis-3-chloroprop-2-en-1-ol + NAD(+) | intracellular | 1.1.1.1 | Toce_0214 | -